Alternate Carbon Metabolism in Limosilactobacillus reuteri MM4-1A
Subsystem of iHL622_2 (Lactobacillus_reuteri_MM41A_GEM), a genome-scale metabolic model of Limosilactobacillus reuteri MM4-1A. It holds 48 reactions and 64 genes.
The model file names no subsystems; reactions are grouped by the subsystem or pathway that their identifiers have in BiGG, VMH, KEGG or MetaCyc, so a group may be only a fragment of its pathway.

1. Adenosine hydrolase (ADNUC), EC 3.2.2.1, 3.2.2.7, 3.2.2.8
   Adenosine + H2O → Adenine + D-Ribose  (cytosol)
   Genes: MBLCLPDI_01814 or MBLCLPDI_00963 or MBLCLPDI_00108

2. Ribokinase (RBK), EC 2.7.1.15
   ATP + D-Ribose → ADP + H+ + Alpha-D-Ribose 5-phosphate  (cytosol)
   Genes: (MBLCLPDI_00172 or MBLCLPDI_00445) or (MBLCLPDI_00445 or MBLCLPDI_01422 or MBLCLPDI_01422)

3. Phosphopentomutase (PPM), EC 5.4.2.7, 5.4.2.-, 5.4.2.2
   Alpha-D-Ribose 1-phosphate ⇌ Alpha-D-Ribose 5-phosphate  (cytosol)
   Genes: MBLCLPDI_00118 or MBLCLPDI_00196

4. Ribose 5-phosphate phosphatase (R5PP)
   H2O + Alpha-D-Ribose 5-phosphate → Phosphate + D-Ribose  (cytosol)
   Genes: MBLCLPDI_01808 or MBLCLPDI_01808 or MBLCLPDI_00595 or MBLCLPDI_00614 or MBLCLPDI_00241

5. Alcohol dehydrogenase (glycerol) (ALCD19), EC 1.1.1.21, 1.1.1.72
   D-Glyceraldehyde + H+ + NADH ⇌ Glycerol + NAD+  (cytosol)
   Genes: ((MBLCLPDI_01747 or (MBLCLPDI_01648 or MBLCLPDI_00350)) or (MBLCLPDI_00399 or MBLCLPDI_01747)) or (MBLCLPDI_01747 or MBLCLPDI_01747)

6. Glycerol dehydrogenase (GLYCDx), EC 1.1.1.6
   Glycerol + NAD+ → Dihydroxyacetone + H+ + NADH  (cytosol)
   Genes: MBLCLPDI_02000

7. Dihydroxyacetone phosphotransferase (DHAPT), EC 2.7.1.121
   Dihydroxyacetone + Phosphoenolpyruvate → Dihydroxyacetone phosphate + Pyruvate  (cytosol)
   Genes: ((MBLCLPDI_01476 or MBLCLPDI_00959 or MBLCLPDI_00506) or (MBLCLPDI_01476 or MBLCLPDI_00506 or MBLCLPDI_01475)) or ((MBLCLPDI_01476 or MBLCLPDI_00506) or (MBLCLPDI_01476 or MBLCLPDI_00506))

8. Alkaline phosphatase (ALKP), EC 3.1.3.1, 3.1.3.-, 3.1.3.2
   Dihydroxyacetone phosphate + H2O → Dihydroxyacetone + Phosphate  (cytosol)
   Genes: MBLCLPDI_01928 or MBLCLPDI_01999

9. Glycerol-3-phosphate dehydrogenase (NADP) (G3PD2), EC 1.1.1.94
   Glycerol 3-phosphate + NADP+ ⇌ Dihydroxyacetone phosphate + H+ + NADPH  (cytosol)
   Genes: MBLCLPDI_00402

10. Glycerol kinase (GLYK), EC 2.7.1.30
   ATP + Glycerol → ADP + Glycerol 3-phosphate + H+  (cytosol)
   Genes: MBLCLPDI_01192 or (MBLCLPDI_01192 or MBLCLPDI_01192)

11. Glycerol-3-phosphatase (G3PT), EC 3.1.3.21
   Glycerol 3-phosphate + H2O → Glycerol + Phosphate  (cytosol)
   Genes: MBLCLPDI_00595 or MBLCLPDI_00614

12. L-arabinose isomerase (ARAI), EC 5.3.1.4, 5.3.1.5
   L-Arabinose ⇌ L-Ribulose  (cytosol)
   Genes: MBLCLPDI_00532

13. L-ribulokinase (L-ribulose) (RBK_L1), EC 2.7.1.16
   ATP + L-Ribulose → ADP + H+ + L-Ribulose 5-phosphate  (cytosol)
   Genes: MBLCLPDI_00530

14. L-ribulose-phosphate 4-epimerase (RBP4E), EC 5.1.3.4
   L-Ribulose 5-phosphate ⇌ D-Xylulose 5-phosphate  (cytosol)
   Genes: MBLCLPDI_00531 or MBLCLPDI_00531 or MBLCLPDI_00531

15. 6-phospho-beta-glucosidase (BGLA1)
   6-Phospho-beta-D-glucosyl-(1,4)-D-glucose + H2O → D-Glucose 6-phosphate + D-Glucose  (cytosol)
   Genes: MBLCLPDI_02076

16. Phosphoglucomutase (PGMT), EC 5.4.2.2, 5.4.2.8, 5.4.2.5
   D-Glucose 1-phosphate ⇌ D-Glucose 6-phosphate  (cytosol)
   Genes: (MBLCLPDI_00450 or (MBLCLPDI_00411 or MBLCLPDI_01808 or MBLCLPDI_00060)) or MBLCLPDI_00411

17. maltose phosphorylase (TREP)
   Phosphate + Trehalose ⇌ Beta D Glucose 1 phosphate + D-Glucose  (cytosol)
   Genes: MBLCLPDI_00059

18. Cytidine hydrolase (CYTDH), EC 3.2.2.3, 3.2.2.8
   Cytidine + H2O → Cytosine + D-Ribose  (cytosol)
   Genes: MBLCLPDI_00963 or MBLCLPDI_00963 or MBLCLPDI_00108

19. 2,5-diketo-D-gluconate reductase (NADH) (DKGLCNR2x)
   2,5-diketo-D-gluconate + H+ + NADH → 5-Dehydro-D-gluconate + NAD+  (cytosol)
   Genes: MBLCLPDI_02063 or MBLCLPDI_01942 or MBLCLPDI_00534 or MBLCLPDI_01029

20. 2,5-diketo-D-gluconate reductase (NADPH) (DKGLCNR2y), EC 1.1.1.215, 1.1.1.-
   2,5-diketo-D-gluconate + H+ + NADPH → 5-Dehydro-D-gluconate + NADP+  (cytosol)
   Genes: MBLCLPDI_02063 or MBLCLPDI_01942 or MBLCLPDI_00534 or MBLCLPDI_01029

21. Deoxyribokinase (DRBK), EC 2.7.1.15
   ATP + Deoxyribose → 2-Deoxy-D-ribose 5-phosphate + ADP + H+  (cytosol)
   Genes: (MBLCLPDI_00172 or MBLCLPDI_00445) or (MBLCLPDI_01422 or MBLCLPDI_01422 or MBLCLPDI_00445)

22. Deoxyribose-phosphate aldolase (DRPA), EC 4.1.2.4
   2-Deoxy-D-ribose 5-phosphate → Acetaldehyde + Glyceraldehyde 3-phosphate  (cytosol)
   Genes: MBLCLPDI_00117

23. aldehyde dehydrogenase (acetaldehyde, NAD) (ALDD2x), EC 1.2.1.3, 1.2.1.5
   Acetaldehyde + H2O + NAD+ → Acetate + 2 H+ + NADH  (cytosol)
   Genes: MBLCLPDI_00350

24. Phosphopentomutase 2 (deoxyribose) (PPM2), EC 5.4.2.7
   2-Deoxy-D-ribose 1-phosphate ⇌ 2-Deoxy-D-ribose 5-phosphate  (cytosol)
   Genes: MBLCLPDI_00118 or MBLCLPDI_00196

25. D-fructose 1-phosphate phosphatase (F1PP)
   D-Fructose 1-phosphate + H2O → D-Fructose + Phosphate  (cytosol)
   Genes: MBLCLPDI_00595 or MBLCLPDI_01808 or MBLCLPDI_01808 or MBLCLPDI_00241

26. Hexokinase (D-fructose:ATP) (HEX7), EC 2.7.1.1, 2.7.1.4
   ATP + D-Fructose → ADP + D-Fructose 6-phosphate + H+  (cytosol)
   Genes: MBLCLPDI_00994

27. D-fructose 6-phosphate phosphatase (F6PP)
   D-Fructose 6-phosphate + H2O → D-Fructose + Phosphate  (cytosol)
   Genes: MBLCLPDI_01808 or MBLCLPDI_00241 or MBLCLPDI_00595 or MBLCLPDI_01808 or MBLCLPDI_00986

28. mannitol-1-phosphate 5-dehydrogenase (M1PD), EC 1.1.1.17
   D-Mannitol 1-phosphate + NAD+ ⇌ D-Fructose 6-phosphate + H+ + NADH  (cytosol)
   Genes: MBLCLPDI_01965

29. Mannose-6-phosphate isomerase (MAN6PI), EC 5.3.1.8
   D-Mannose 6-phosphate ⇌ D-Fructose 6-phosphate  (cytosol)
   Genes: MBLCLPDI_01733

30. Glucosamine-6-phosphate deaminase (G6PDA), EC 3.5.99.6
   D-Glucosamine 6-phosphate + H2O → D-Fructose 6-phosphate + Ammonium  (cytosol)
   Genes: MBLCLPDI_01155

31. a-galactosidase (melibiose) (GALS3), EC 3.2.1.20, 3.2.1.22
   H2O + Melibiose → D-Galactose + D-Glucose  (cytosol)
   Genes: MBLCLPDI_00997

32. Galactokinase (GALKr), EC 2.7.1.6
   ATP + D-Galactose ⇌ ADP + Alpha-D-Galactose 1-phosphate + H+  (cytosol)
   Genes: MBLCLPDI_01933

33. Gamma-glutamyl-gamma-aminobutyric acid hydrolase (GGGABAH), EC 3.5.1.94
   Gamma-glutamyl-gamma aminobutyric acid + H2O → 4-Aminobutanoate + L-Glutamate  (cytosol)
   Genes: MBLCLPDI_00068

34. Gluconokinase (GNK), EC 2.7.1.12
   ATP + D Gluconate → 6-Phospho-D-gluconate + ADP + H+  (cytosol)
   Genes: MBLCLPDI_00882

35. B-galactosidase (LACZ), EC 3.2.1.108, 3.2.1.23
   H2O + Lactose → D-Galactose + D-Glucose  (cytosol)
   Genes: MBLCLPDI_00315 or (MBLCLPDI_00316 or MBLCLPDI_01212)

36. Maltodextrin glucosidase (maltohexaose) (MLTG4), EC 3.2.1.20
   H2O + Maltohexaose → D-Glucose + Maltopentaose  (cytosol)
   Genes: MBLCLPDI_01769

37. Maltodextrin glucosidase (maltopentaose) (MLTG3), EC 3.2.1.74, 3.2.1.20
   H2O + Maltopentaose → D-Glucose + Maltotetraose  (cytosol)
   Genes: MBLCLPDI_01769

38. Maltodextrin glucosidase (maltotetraose) (MLTG2)
   H2O + Maltotetraose → D-Glucose + Maltotriose  (cytosol)
   Genes: MBLCLPDI_01769

39. Maltodextrin glucosidase (maltotriose) (MLTG1), EC 3.2.1.20
   H2O + Maltotriose → D-Glucose + Maltose  (cytosol)
   Genes: MBLCLPDI_01769

40. Maltose O-acetyltransferase (MALTATr), EC 2.3.1.79
   Acetyl-CoA + Maltose → Acetyl-maltose + CoA  (cytosol)
   Genes: ((MBLCLPDI_00461 or MBLCLPDI_02072) or MBLCLPDI_00533) or (MBLCLPDI_00533 or MBLCLPDI_00533 or MBLCLPDI_00533)

41. propanediol dehydratase (PPDD), EC 4.2.1.28
   (R)-Propane-1,2-diol → H2O + Propanal  (cytosol)
   Genes: MBLCLPDI_01901 and MBLCLPDI_01902 and MBLCLPDI_01903

42. Phosphate acetyltransferase (PTA2), EC 2.3.1.8, 2.3.1.222
   Phosphate + Propanoyl-CoA → CoA + Propanoyl phosphate  (cytosol)
   Genes: MBLCLPDI_00439 or MBLCLPDI_01896

43. alpha-glucoside glucohydrolase (SUCR), EC 3.2.1.26, 3.2.1.48, 3.2.1.20, 3.2.1.10
   H2O + Sucrose → D-Fructose + D-Glucose  (cytosol)
   Genes: MBLCLPDI_01142

44. Trehalose-6-phosphate hydrolase (TRE6PH), EC 3.2.1.93, 3.2.1.122
   H2O + Alpha,alpha'-Trehalose 6-phosphate → D-Glucose 6-phosphate + D-Glucose  (cytosol)
   Genes: MBLCLPDI_00088

45. UDPglucose 4-epimerase (UDPG4E), EC 5.1.3.2
   UDPglucose ⇌ UDPgalactose  (cytosol)
   Genes: MBLCLPDI_00368 or MBLCLPDI_00368 or MBLCLPDI_00368 or MBLCLPDI_00368

46. Uridine hydrolase (URIH), EC 3.2.2.3
   H2O + Uridine → D-Ribose + Uracil  (cytosol)
   Genes: MBLCLPDI_00963 or MBLCLPDI_00963 or MBLCLPDI_00108

47. Formyl-CoA Transferase (FORCT), EC 2.8.3.16
   Formyl-CoA(4-) + Oxalate ⇌ Formate + Oxalyl-CoA  (cytosol)
   Genes: MBLCLPDI_00545

48. Oxalyl-CoA decarboxylase (OXCDC), EC 4.1.1.8
   H+ + Oxalyl-CoA → CO2 + Formyl-CoA(4-)  (cytosol)
   Genes: MBLCLPDI_00544

Genes: MBLCLPDI_01814, MBLCLPDI_00963, MBLCLPDI_00108, MBLCLPDI_01747, MBLCLPDI_01648, MBLCLPDI_00350, MBLCLPDI_00399, MBLCLPDI_01928, MBLCLPDI_01999, MBLCLPDI_00532, MBLCLPDI_02076, MBLCLPDI_01476, MBLCLPDI_00959, MBLCLPDI_00506, MBLCLPDI_01475, MBLCLPDI_02063, MBLCLPDI_01942, MBLCLPDI_00534, MBLCLPDI_01029, MBLCLPDI_00172, MBLCLPDI_00445, MBLCLPDI_01422, MBLCLPDI_00117, MBLCLPDI_00595, MBLCLPDI_01808, MBLCLPDI_00241, MBLCLPDI_00986, MBLCLPDI_00545, MBLCLPDI_00402, MBLCLPDI_00614, MBLCLPDI_01155, MBLCLPDI_01933, MBLCLPDI_00997, MBLCLPDI_00068, MBLCLPDI_02000, MBLCLPDI_01192, MBLCLPDI_00882, MBLCLPDI_00994, MBLCLPDI_00315, MBLCLPDI_00316, MBLCLPDI_01212, MBLCLPDI_01965, MBLCLPDI_00461, MBLCLPDI_02072, MBLCLPDI_00533, MBLCLPDI_01733, MBLCLPDI_01769, MBLCLPDI_00544, MBLCLPDI_00450, MBLCLPDI_00411, MBLCLPDI_00060, MBLCLPDI_01901, MBLCLPDI_01902, MBLCLPDI_01903, MBLCLPDI_00118, MBLCLPDI_00196, MBLCLPDI_00439, MBLCLPDI_01896, MBLCLPDI_00530, MBLCLPDI_00531, MBLCLPDI_01142, MBLCLPDI_00088, MBLCLPDI_00059, MBLCLPDI_00368